Folate metabolism in Acinetobacter baumannii Naval 57
Subsystem of AGORA2 Acinetobacter baumannii Naval 57, a genome-scale metabolic model of Acinetobacter baumannii Naval 57, version 2.01. It holds 24 reactions and 23 genes.

1. 4-amino-4-deoxychorismate synthase, EC 2.6.1.85
   chorismate + L-glutamine -> 4-amino-4-deoxychorismate + L-glutamate  (cytosol)
   Genes: 903927.3.1087_22.peg or 903927.3.1685_21.peg

2. 4-aminobenzoate synthase, EC 4.1.3.38
   4-amino-4-deoxychorismate -> 4-Aminobenzoate + H+ + Pyruvate  (cytosol)
   Genes: 903927.3.2256.peg

3. dihydropteroate synthase, EC 2.5.1.15
   2-Amino-4-hydroxy-6-hydroxymethyl-7,8-dihydropteridine + 4-Aminobenzoate -> Dihydropteroate + H2O  (cytosol)
   Genes: ACINNAV57_RS10555

4. dihydrofolate synthase, EC 6.3.2.12
   ATP + Dihydropteroate + L-glutamate -> ADP + 7,8-Dihydrofolate + H+ + phosphate  (cytosol)
   Genes: 903927.3.1559_11_19.peg

5. dihydrofolate reductase, EC 1.5.1.3
   7,8-Dihydrofolate + NADP+ <-> Folate + NADPH  (cytosol)
   Genes: ACINNAV57_RS07030

6. Dihydrofolate Reductase, EC 1.5.1.3
   7,8-Dihydrofolate + H+ + NADPH <-> NADP+ + 5,6,7,8-Tetrahydrofolate  (cytosol)
   Genes: 903927.3.446_12.peg

7. TetrahydrofolateL-glutamate gamma-ligase (ADP-forming), EC 6.3.2.17
   ATP + L-glutamate + 5,6,7,8-Tetrahydrofolate -> ADP + H+ + phosphate + Tetrahydrofolyl-[Glu](2)  (cytosol)
   Genes: 903927.3.1559_11_19.peg

8. dihydropteroate synthase, EC 2.5.1.15
   2-Amino-4-hydroxy-6-hydroxymethyl-7,8-dihydropteridine diphosphate + 4-Aminobenzoate -> Dihydropteroate + Diphosphate  (cytosol)
   Genes: 903927.3.1152.peg or 903927.3.3741.peg

9. Folylpolyglutamate Synthetase (10Fthf), EC 6.3.2.17
   10-Formyltetrahydrofolate + ATP + 4 L-glutamate -> 10-formyltetrahydrofolate-[Glu](5) + ADP + 3 H2O + H+ + phosphate  (cytosol)
   Genes: ACINNAV57_RS12625 and ACINNAV57_RS12625

10. alkaline phosphatase (Dihydroneopterin), EC 3.1.3.1
   7,8-dihydroneopterin 3-triphosphate(4-) + 3 H2O -> Dihydroneopterin + 2 H+ + 3 phosphate  (cytosol)
   Genes: ACINNAV57_RS07065 or ACINNAV57_RS13475 or ACINNAV57_RS06820

11. dihydroneopterin aldolase, EC 4.1.2.25
   Dihydroneopterin -> 2-Amino-4-hydroxy-6-hydroxymethyl-7,8-dihydropteridine + glycolaldehyde  (cytosol)
   Genes: 903927.3.1896_7.peg

12. 2-amino-4-hydroxy-6-hydroxymethyldihydropteridine diphosphokinase, EC 2.7.6.3
   2-Amino-4-hydroxy-6-hydroxymethyl-7,8-dihydropteridine + ATP -> 2-Amino-4-hydroxy-6-hydroxymethyl-7,8-dihydropteridine diphosphate + AMP + H+  (cytosol)
   Genes: 903927.3.1897.peg or 903927.3.613.peg

13. Meso-diaminopimelate D-dehydrogenase, EC 1.4.1.16
   meso-2,6-Diaminoheptanedioate + H2O + NADP+ <-> H+ + L-2-Amino-6-oxopimelate + NADPH + Ammonium  (cytosol)
   Genes: 903927.3.2327.peg

14. Dihydroneopterin triphosphate pyrophosphatase, EC 3.6.1.-
   7,8-dihydroneopterin 3-triphosphate(4-) + H2O -> Dihydroneopterin monophosphate + H+ + Diphosphate  (cytosol)

15. Dihydroneopterin monophosphate dephosphorylase, EC 3.6.1.-
   Dihydroneopterin monophosphate + H2O -> Dihydroneopterin + phosphate  (cytosol)

16. 5-Formethyltetrahydrofolate Cyclo-Ligase, EC 6.3.3.2
   5-formyltetrahydrofolate(2-) + ATP -> ADP + 5,10-Methenyltetrahydrofolate + phosphate  (cytosol)
   Genes: ACINNAV57_RS09465

17. Methenyltetrahydrofolate Cyclohydrolase, EC 3.5.4.9
   H2O + 5,10-Methenyltetrahydrofolate <-> 10-Formyltetrahydrofolate + H+  (cytosol)
   Genes: ACINNAV57_RS10515 and ACINNAV57_RS10515

18. formyltetrahydrofolate deformylase, EC 3.5.1.10
   10-Formyltetrahydrofolate + H2O -> Formate + H+ + 5,6,7,8-Tetrahydrofolate  (cytosol)
   Genes: ACINNAV57_RS07000

19. Methylenetetrahydrofolate Dehydrogenase (NADP), EC 1.5.1.5
   5,10-Methylenetetrahydrofolate + NADP+ <-> 5,10-Methenyltetrahydrofolate + NADPH  (cytosol)
   Genes: ACINNAV57_RS10515 and ACINNAV57_RS10515

20. methylenetetrahydrofolate reductase NADPH2, EC 1.5.1.20
   5-Methyltetrahydrofolate + NADP+ <-> 2 H+ + 5,10-Methylenetetrahydrofolate + NADPH  (cytosol)
   Genes: ACINNAV57_RS17220 or ACINNAV57_RS09140

21. GTP 7, 8-8, 9-Dihydrolase, EC 3.5.4.16
   GTP + H2O -> Formamidopyrimidine nucleoside triphosphate  (cytosol)
   Genes: ACINNAV57_RS13295

22. Formamidopyrimidine Nucleoside Triphosphate 7, 8-8, 9-Dihydrolase, EC 3.5.4.16
   Formamidopyrimidine nucleoside triphosphate + H2O -> 2,5-Diaminopyrimidine nucleoside triphosphate + Formate + H+  (cytosol)
   Genes: ACINNAV57_RS13295

23. GTP 7, 8-8, 9-Dihydrolase, EC 3.5.4.16
   2,5-Diaminopyrimidine nucleoside triphosphate -> 2,5-Diamino-6-(5-triphosphoryl-3,4-trihydroxy-2-oxopentyl)- amino-4-oxopyrimidine  (cytosol)
   Genes: ACINNAV57_RS13295

24. 2-Amino-4-Hydroxy-6- (Erythro-1, 2, 3-Trihydroxypropyl) Dihydropteridine Triphosphate 7, 8-8, 9-Dihydrolase, EC 3.5.4.16
   7,8-dihydroneopterin 3-triphosphate(4-) + H2O -> 2,5-Diamino-6-(5-triphosphoryl-3,4-trihydroxy-2-oxopentyl)- amino-4-oxopyrimidine  (cytosol)
   Genes: ACINNAV57_RS13295

Genes: 903927.3.2256.peg, 903927.3.1087_22.peg, 903927.3.1685_21.peg, ACINNAV57_RS07065, ACINNAV57_RS13475, ACINNAV57_RS06820, 903927.3.2327.peg, ACINNAV57_RS07030, 903927.3.446_12.peg, 903927.3.1559_11_19.peg, 903927.3.1896_7.peg, ACINNAV57_RS10555, 903927.3.1152.peg, 903927.3.3741.peg, ACINNAV57_RS12625, ACINNAV57_RS09465, ACINNAV57_RS07000, 903927.3.1897.peg, 903927.3.613.peg, ACINNAV57_RS17220, ACINNAV57_RS09140, ACINNAV57_RS10515, ACINNAV57_RS13295